Cardiolipin Biosynthesis CL(16:1(9Z)/16:1(11Z)/18:1(11Z)/20:0) (PW012822)

Organism: Saccharomyces cerevisiae S288C
Source: YMDB

Reactions of these enzymes among the pathway's metabolites:
1. PA(16:1(9Z)/16:1(11Z)) + Hydrogen Ion + Cytidine triphosphate => Pyrophosphate + CDP-DG(16:1(9Z)/16:1(11Z)); enzyme: Phosphatidate cytidylyltransferase (CDS1), Phosphatidate cytidylyltransferase, mitochondrial (TAM41)
2. CDP-DG(16:1(9Z)/16:1(11Z)) + Glycerol 3-phosphate => PGP(16:1(9Z)/16:1(11Z)) + Hydrogen Ion + Cytidine monophosphate; enzyme: CDP-diacylglycerol--glycerol-3-phosphate 3-phosphatidyltransferase (PGS1)
3. PGP(16:1(9Z)/16:1(11Z)) + Water => Phosphate + PG(16:1(9Z)/16:1(11Z)); enzyme: Phosphatidylglycerophosphatase GEP4, mitochondrial (GEP4)
4. PG(16:1(9Z)/16:1(11Z)) + CDP-DG(18:1(11Z)/20:0) => Cytidine monophosphate + Hydrogen Ion + CL(16:1(9Z)/16:1(11Z)/18:1(11Z)/20:0); enzyme: Cardiolipin synthase (CRD1)
5. CL(16:1(9Z)/16:1(11Z)/18:1(11Z)/20:0) => 1-MLCL(0:0/16:0/16:0/16:0); enzyme: Cld1p (N1P9W4)
6. 2-MLCL(16:0/16:0/16:0/0:0) => CL(16:1(9Z)/16:1(11Z)/18:1(11Z)/20:0); enzyme: Taz1p (N1NWI7)

Proteins:
Probable 1-acyl-sn-glycerol-3-phosphate acyltransferase (SLC1, YDL052C, P33333); Glycerol-3-phosphate O-acyltransferase 1 (GPT1, YBL011W, P32784); Glycerol-3-phosphate O-acyltransferase 2 (GPT2, YKR067W, P36148); Lysophospholipid acyltransferase (ALE1, YOR175C, Q08548); CDP-diacylglycerol--glycerol-3-phosphate 3-phosphatidyltransferase (PGS1, YCL004W, P25578); Phosphatidate cytidylyltransferase (CDS1, YBR029C, P38221); Cardiolipin synthase (CRD1, YDL142C, Q07560); Lipase 5 (TGL5, YOR081C, Q12043); Lipase 4 (TGL4, YKR089C, P36165); Phosphatidylglycerophosphatase GEP4, mitochondrial (GEP4, YHR100C, P38812); Taz1p (N1NWI7); Cld1p (N1P9W4); Mitochondrial distribution and morphology protein 35 (MDM35, YKL053C-A, O60200); Mitochondrial distribution and morphology protein 10 (MDM10, YAL010C, P18409); Maintenance of mitochondrial morphology protein 1 (MMM1, YLL006W, P41800); Mitochondrial distribution and morphology protein 34 (MDM34, YGL219C, P53083); Phosphatidate cytidylyltransferase, mitochondrial (TAM41, YGR046W, P53230); Protein UPS1, mitochondrial (UPS1, YLR193C, Q05776); Lysophosphatidic acid:oleoyl-CoA acyltransferase 1 (LOA1, YPR139C, Q06508); Mitochondrial distribution and morphology protein 12 (MDM12, YOL009C, Q92328)

Metabolites:
Coenzyme A; Glycerol 3-phosphate; Pyrophosphate; LPA(16:0/0:0); Cytidine triphosphate; Palmityl-CoA; Dihydroxyacetone phosphate; Cytidine monophosphate; NADPH; NADP; hexadec-2-enoyl-CoA; palmitoyl-CoA; hydron; water; phosphate; PA(16:0/16:1(9Z)); CL(16:1(9Z)/16:1(11Z)/18:1(11Z)/20:0); 1-MLCL(0:0/16:0/16:0/16:0); 2-MLCL(16:0/16:0/16:0/0:0); CDP-DG(16:1(9Z)/16:1(11Z)); CDP-DG(18:1(11Z)/20:0); PA(16:1(9Z)/16:1(11Z)); PGP(16:1(9Z)/16:1(11Z)); PG(16:1(9Z)/16:1(11Z)); Glycerone phosphate